Iron uptake and metabolism in an organism or community that the file does not name
Subsystem of SRR9275404.asm1 (Gibbons-Lab/2021_microbiome_course_data), a genome-scale metabolic model of an organism or community that the file does not name. It holds 8 reactions and 2 genes.
The model file names no subsystems; reactions are grouped by the subsystem or pathway that their identifiers have in BiGG, VMH, KEGG or MetaCyc, so a group may be only a fragment of its pathway.

- Carboxymycobactin T (R=8 carbon, final carbon is carboxyl group) [cytosol] + H+ [periplasm] -> Carboxymycobactin T (R=8 carbon, final carbon is carboxyl group) [periplasm] + H+ [cytosol]. Carboxymycobactin secretion  to periplasm, no gene assigned.
- Carboxymycobactin T (R=8 carbon, final carbon is carboxyl group) [periplasm] + H+ [periplasm] -> Carboxymycobactin T (R=8 carbon, final carbon is carboxyl group) [extracellular space] + H+ [cytosol]. Carboxymycobactin secretion  to extracellular, no gene assigned.
- ATP [cytosol] + Fe(III)dicitrate [periplasm] + H2O [cytosol] -> ADP [cytosol] + Fe(III)dicitrate [cytosol] + H+ [cytosol] + Phosphate [cytosol]. Iron transport from ferric dicitrate via ABC system  periplasm, encoded by k141_97_7.
- 2 Citrate + Iron (Fe3+) <-> Fe(III)dicitrate in the cytosol. Ferric dicitrate chelation, spontaneous (no gene).
- Ferrypyoverdine P putida KT2440 specific [extracellular space] + H+ [periplasm] -> Ferrypyoverdine P putida KT2440 specific [periplasm] + H+ [cytosol]. Ferrypioverdine  Pputida specific  Ton dependent transport, no gene assigned.
- 2 Ferrypyoverdine P putida KT2440 specific + Reduced pyrroloquinoline-quinone <-> 2 Fe2+ + 2 H+ + Pyrroloquinoline-quinone + 2 Pyoverdine P putida specific in the periplasm. Ferrypyoverdine  dissociation reduction  Pputida specific, no gene assigned.
- ATP [cytosol] + H2O [cytosol] + Pyoverdine P putida specific [periplasm] -> ADP [cytosol] + H+ [cytosol] + Phosphate [cytosol] + Pyoverdine P putida specific [extracellular space]. Pyoverdine export system, encoded by k141_66_74.
- Iron (Fe3+) + Pyoverdine P putida specific <-> Ferrypyoverdine P putida KT2440 specific in the extracellular space. Ferripyoverdine complex formation  P putida KT2440 specific, spontaneous (no gene).